Carbon metabolism - Thioalkalivibrio nitratireducens
KEGG pathway tni01200
Organism: Thioalkalivibrio nitratireducens (Prokaryotes > Bacteria > other Gammaproteobacteria > Thioalkalivibrio)
Genes are placed on KEGG's reference pathway by orthology. The organism may not use every step.
Class: Pathway map

Carbon metabolism is the most basic aspect of life. This map presents an overall view of central carbon metabolism, where the number of carbons is shown for each compound denoted by a circle, excluding a cofactor (CoA, CoM, THF, or THMPT) that is replaced by an asterisk. The map contains carbon utilization pathways of glycolysis (map00010), pentose phosphate pathway (map00030), and citrate cycle (map00020), and six known carbon fixation pathways (map00710 and map00720) as well as some pathways of methane metabolism (map00680). The six carbon fixation pathways are: (1) reductive pentose phosphate cycle (Calvin cycle) in plants and cyanobacteria that perform oxygenic photosynthesis, (2) reductive citrate cycle in photosynthetic green sulfur bacteria and some chemolithoautotrophs, (3) 3-hydroxypropionate bi-cycle in photosynthetic green nonsulfur bacteria, two variants of 4-hydroxybutyrate pathways in Crenarchaeota called (4) hydroxypropionate-hydroxybutyrate cycle and (5) dicarboxylate-hydroxybutyrate cycle, and (6) reductive acetyl-CoA pathway in methanogenic bacteria.

Glycolysis (Embden-Meyerhof pathway), glucose => pyruvate (module M00001, complete in this genome)
(1) alpha-D-Glucose => alpha-D-Glucose 6-phosphate. ATP + alpha-D-Glucose <=> ADP + alpha-D-Glucose 6-phosphate (R01786, EC 2.7.1.2). Catalysed by glucokinase: glk_[H] (TVNIR_2210).
(2) alpha-D-Glucose 6-phosphate <=> D-Fructose 6-phosphate (R13199, EC 5.3.1.9). Catalysed by glucose-6-phosphate isomerase: pgi1_[H] (TVNIR_2808).
(3) D-Fructose 6-phosphate => D-Fructose 1,6-bisphosphate. ATP + D-Fructose 6-phosphate <=> ADP + D-Fructose 1,6-bisphosphate (R00756, EC 2.7.1.11). Catalysed by ATP-dependent phosphofructokinase / diphosphate-dependent phosphofructokinase: pfp_[H] (TVNIR_3623), pfkA_[H] (TVNIR_3771).
(4) D-Fructose 1,6-bisphosphate <=> Glycerone phosphate + D-Glyceraldehyde 3-phosphate (R01068, EC 4.1.2.13). Catalysed by fructose-bisphosphate aldolase, class I: TVNIR_3070; fructose-bisphosphate aldolase, class II: fba_[H] (TVNIR_0344).
(5) Glycerone phosphate <=> D-Glyceraldehyde 3-phosphate. D-Glyceraldehyde 3-phosphate <=> Glycerone phosphate (R01015, EC 5.3.1.1). Catalysed by triosephosphate isomerase (TIM): tpiA_[H] (TVNIR_3128).
(6) D-Glyceraldehyde 3-phosphate <=> 3-Phospho-D-glyceroyl phosphate. D-Glyceraldehyde 3-phosphate + Orthophosphate + NAD+ <=> 3-Phospho-D-glyceroyl phosphate + NADH + H+ (R01061, EC 1.2.1.12). Catalysed by glyceraldehyde 3-phosphate dehydrogenase (phosphorylating): gapA_[H] (TVNIR_0341).
(7) 3-Phospho-D-glyceroyl phosphate <=> 3-Phospho-D-glycerate. ATP + 3-Phospho-D-glycerate <=> ADP + 3-Phospho-D-glyceroyl phosphate (R01512, EC 2.7.2.3). Catalysed by phosphoglycerate kinase: pgk_[H] (TVNIR_0342).
(8) 3-Phospho-D-glycerate <=> 2-Phospho-D-glycerate. 2-Phospho-D-glycerate <=> 3-Phospho-D-glycerate (R01518, EC 5.4.2.12). Catalysed by 2,3-bisphosphoglycerate-independent phosphoglycerate mutase: gpmI_[H] (TVNIR_3846).
(9) 2-Phospho-D-glycerate <=> Phosphoenolpyruvate. 2-Phospho-D-glycerate <=> Phosphoenolpyruvate + H2O (R00658, EC 4.2.1.11). Catalysed by enolase 1/2/3: eno_[H] (TVNIR_1888).
(10) Phosphoenolpyruvate => Pyruvate. ATP + Pyruvate <=> ADP + Phosphoenolpyruvate (R00200, EC 2.7.1.40). Catalysed by pyruvate kinase: pykA_[H] (TVNIR_0343), pyk_[H] (TVNIR_0987).

Citrate cycle (TCA cycle, Krebs cycle) (module M00009, complete in this genome)
(1) Acetyl-CoA + Oxaloacetate <=> Citrate. Citrate + CoA <=> Acetyl-CoA + H2O + Oxaloacetate (R00351, EC 2.3.3.1, 2.3.3.5). Catalysed by citrate synthase: gltA_[H] (TVNIR_1390); 2-methylcitrate synthase: prpC_[H] (TVNIR_3341).
(2) Citrate => Isocitrate. Citrate <=> cis-Aconitate + H2O (R01325, EC 4.2.1.3). Catalysed by aconitate hydratase A / 2-methylisocitrate dehydratase: acnA_[H] (TVNIR_1572). Then: Isocitrate <=> cis-Aconitate + H2O (R01900, EC 4.2.1.3). Catalysed by aconitate hydratase A / 2-methylisocitrate dehydratase: acnA_[H]. Alternatively: Citrate <=> Isocitrate (R01324, EC 4.2.1.3). Catalysed by aconitate hydratase A / 2-methylisocitrate dehydratase: acnA_[H].
(3) Isocitrate => 2-Oxoglutarate. Isocitrate + NADP+ <=> Oxalosuccinate + NADPH + H+ (R01899, EC 1.1.1.42). Catalysed by isocitrate dehydrogenase: icd_[H] (TVNIR_1576). Then: Oxalosuccinate <=> 2-Oxoglutarate + CO2 (R00268, EC 1.1.1.42). Catalysed by isocitrate dehydrogenase: icd_[H]. Alternatively: Isocitrate + NADP+ <=> 2-Oxoglutarate + CO2 + NADPH + H+ (R00267, EC 1.1.1.42). Catalysed by isocitrate dehydrogenase: icd_[H].
(4) 2-Oxoglutarate + Enzyme N6-(lipoyl)lysine => [Dihydrolipoyllysine-residue succinyltransferase] S-succinyldihydrolipoyllysine. 2-Oxoglutarate + Thiamin diphosphate <=> 3-Carboxy-1-hydroxypropyl-ThPP + CO2 (R00621, EC 1.2.4.2). Catalysed by 2-oxoglutarate dehydrogenase E1 component: sucA_[H] (TVNIR_3784). Then: 3-Carboxy-1-hydroxypropyl-ThPP + Enzyme N6-(lipoyl)lysine <=> [Dihydrolipoyllysine-residue succinyltransferase] S-succinyldihydrolipoyllysine + Thiamin diphosphate (R03316, EC 1.2.4.2). Catalysed by 2-oxoglutarate dehydrogenase E1 component: sucA_[H]. Alternatively: 2-Oxoglutarate + Enzyme N6-(lipoyl)lysine <=> [Dihydrolipoyllysine-residue succinyltransferase] S-succinyldihydrolipoyllysine + CO2 (R01700, EC 1.2.4.2). Catalysed by 2-oxoglutarate dehydrogenase E1 component: sucA_[H].
(5) [Dihydrolipoyllysine-residue succinyltransferase] S-succinyldihydrolipoyllysine => Succinyl-CoA + Enzyme N6-(dihydrolipoyl)lysine. Succinyl-CoA + Enzyme N6-(dihydrolipoyl)lysine <=> CoA + [Dihydrolipoyllysine-residue succinyltransferase] S-succinyldihydrolipoyllysine (R02570, EC 2.3.1.61). Catalysed by 2-oxoglutarate dehydrogenase E2 component (dihydrolipoamide succinyltransferase): sucB_[H] (TVNIR_3783).
(6) Enzyme N6-(dihydrolipoyl)lysine => Enzyme N6-(lipoyl)lysine. Enzyme N6-(dihydrolipoyl)lysine + NAD+ <=> Enzyme N6-(lipoyl)lysine + NADH + H+ (R07618, EC 1.8.1.4). Catalysed by dihydrolipoyl dehydrogenase: lpdA_[H] (TVNIR_2664), lpd_[H] (TVNIR_3402).
(7) Succinyl-CoA <=> Succinate. ATP + Succinate + CoA <=> ADP + Orthophosphate + Succinyl-CoA (R00405, EC 6.2.1.5). Catalysed by succinyl-CoA synthetase alpha subunit: sucD_[H] (TVNIR_2487); succinyl-CoA synthetase beta subunit: sucC_[H] (TVNIR_2488).
(8) Succinate <=> Fumarate. Quinone + Succinate <=> Hydroquinone + Fumarate (R02164, EC 1.3.5.1). Catalysed by succinate dehydrogenase flavoprotein subunit: sdhA_[H] (TVNIR_1445); succinate dehydrogenase iron-sulfur subunit: sdhB_[H] (TVNIR_1446); succinate dehydrogenase cytochrome b subunit: sdhC_[H] (TVNIR_1443); succinate dehydrogenase membrane anchor subunit: TVNIR_1444.
(9) Fumarate <=> (S)-Malate. (S)-Malate <=> Fumarate + H2O (R01082, EC 4.2.1.2). Catalysed by fumarate hydratase, class II: fumC_[H] (TVNIR_1571).
(10) (S)-Malate <=> Oxaloacetate. (S)-Malate + NAD+ <=> Oxaloacetate + NADH + H+ (R00342, EC 1.1.1.37). Catalysed by malate dehydrogenase: mdh_[H] (TVNIR_0224).

Pentose phosphate pathway, oxidative phase, glucose-6P => ribulose-5P (module M00006, complete in this genome)
(1) beta-D-Glucose 6-phosphate => D-Glucono-1,5-lactone 6-phosphate. beta-D-Glucose 6-phosphate + NADP+ <=> D-Glucono-1,5-lactone 6-phosphate + NADPH + H+ (R02736, EC 1.1.1.363, 1.1.1.49). Catalysed by glucose-6-phosphate 1-dehydrogenase: zwf_[H] (TVNIR_2825). Alternatively: beta-D-Glucose 6-phosphate + NAD+ <=> D-Glucono-1,5-lactone 6-phosphate + NADH + H+ (R10907, EC 1.1.1.363). Catalysed by glucose-6-phosphate 1-dehydrogenase: zwf_[H].
(2) D-Glucono-1,5-lactone 6-phosphate => 6-Phospho-D-gluconate. D-Glucono-1,5-lactone 6-phosphate + H2O <=> 6-Phospho-D-gluconate (R02035, EC 3.1.1.31). Catalysed by 6-phosphogluconolactonase: pgl_[H] (TVNIR_2826).
(3) 6-Phospho-D-gluconate => D-Ribulose 5-phosphate. 6-Phospho-D-gluconate + NADP+ <=> D-Ribulose 5-phosphate + CO2 + NADPH + H+ (R01528, EC 1.1.1.44). Catalysed by 6-phosphogluconate dehydrogenase: gnd_[H] (TVNIR_2824). Alternatively: 6-Phospho-D-gluconate + NAD+ <=> D-Ribulose 5-phosphate + CO2 + NADH + H+ (R10221, EC 1.1.1.343). Catalysed by 6-phosphogluconate dehydrogenase: gnd_[H].

Methylcitrate cycle (module M00982, complete in this genome)
(1) Oxaloacetate + Propanoyl-CoA <=> 2-Methylcitrate. 2-Methylcitrate + CoA <=> Propanoyl-CoA + Oxaloacetate + H2O (R00931, EC 2.3.3.5). Catalysed by 2-methylcitrate synthase: prpC_[H].
(2) 2-Methylcitrate => 2-Methyl-trans-aconitate. Reaction R11263. No gene is listed for this step.
(3) 2-Methyl-trans-aconitate => (Z)-But-2-ene-1,2,3-tricarboxylate. Reaction R11264. No gene is listed for this step.
- Alternative to steps 2-3: 2-Methylcitrate => (Z)-But-2-ene-1,2,3-tricarboxylate. 2-Methylcitrate <=> (Z)-But-2-ene-1,2,3-tricarboxylate + H2O (R04424, EC 4.2.1.79). Catalysed by 2-methylcitrate dehydratase: prpD_[H] (TVNIR_3342).
(4) (Z)-But-2-ene-1,2,3-tricarboxylate <=> (2S,3R)-3-Hydroxybutane-1,2,3-tricarboxylate. (2S,3R)-3-Hydroxybutane-1,2,3-tricarboxylate <=> (Z)-But-2-ene-1,2,3-tricarboxylate + H2O (R04425, EC 4.2.1.99). Catalysed by aconitate hydratase A / 2-methylisocitrate dehydratase: acnA_[H].
(5) (2S,3R)-3-Hydroxybutane-1,2,3-tricarboxylate <=> Succinate. (2S,3R)-3-Hydroxybutane-1,2,3-tricarboxylate <=> Pyruvate + Succinate (R00409, EC 4.1.3.30). Catalysed by isocitrate/methylisocitrate lyase: aceA_[H] (TVNIR_2247); methylisocitrate lyase: prpB_[H] (TVNIR_3340).
(6) Succinate <=> Fumarate. Reaction R02164 (sdhA_[H], sdhB_[H], sdhC_[H], TVNIR_1444), as in step 8 of module M00009.
(7) Fumarate <=> (S)-Malate. Reaction R01082 (fumC_[H]), as in step 9 of module M00009.
(8) (S)-Malate <=> Oxaloacetate. Reaction R00342 (mdh_[H]), as in step 10 of module M00009.

Glyoxylate cycle (module M00012, complete in this genome)
(1) Acetyl-CoA + Oxaloacetate <=> Citrate. Reaction R00351 (gltA_[H], prpC_[H]), as in step 1 of module M00009.
(2) Citrate => cis-Aconitate. Reaction R01325 (acnA_[H]), as in step 2 of module M00009.
(3) cis-Aconitate => Isocitrate. Reaction R01900 (acnA_[H]), as in step 2 of module M00009.
(4) Isocitrate => Glyoxylate. Isocitrate <=> Succinate + Glyoxylate (R00479, EC 4.1.3.1). Catalysed by isocitrate/methylisocitrate lyase: aceA_[H].
(5) Acetyl-CoA + Glyoxylate <=> (S)-Malate. (S)-Malate + CoA <=> Acetyl-CoA + H2O + Glyoxylate (R00472, EC 2.3.3.9). Catalysed by malate synthase: glcB_[H] (TVNIR_2240).
(6) (S)-Malate <=> Oxaloacetate. Reaction R00342 (mdh_[H]), as in step 10 of module M00009.

Glycine cleavage system (module M00621, complete in this genome)
(1) Glycine + Lipoylprotein <=> [Protein]-S8-aminomethyldihydrolipoyllysine + CO2 (R03425, EC 1.4.4.2). Catalysed by glycine cleavage system P protein (glycine dehydrogenase) subunit 1: gcvPA_[H] (TVNIR_1066); glycine cleavage system P protein (glycine dehydrogenase) subunit 2: gcvPB_[H] (TVNIR_1068).
(2) [Protein]-S8-aminomethyldihydrolipoyllysine + Tetrahydrofolate <=> Dihydrolipoylprotein + 5,10-Methylenetetrahydrofolate + Ammonia (R04125, EC 2.1.2.10). Catalysed by glycine cleavage system T protein (aminomethyltransferase): gcvT_[H] (TVNIR_1064).
(3) Dihydrolipoylprotein => Lipoylprotein. Dihydrolipoylprotein + NAD+ <=> Lipoylprotein + NADH + H+ (R03815, EC 1.8.1.4). Catalysed by dihydrolipoyl dehydrogenase: lpdA_[H], lpd_[H].
(4) From the substrate of step 2: Glycine + Tetrahydrofolate => Ammonia + 5,10-Methylenetetrahydrofolate. Glycine + Tetrahydrofolate + NAD+ <=> 5,10-Methylenetetrahydrofolate + Ammonia + CO2 + NADH + H+ (R01221, EC 1.4.1.27). Catalysed by glycine cleavage system P protein (glycine dehydrogenase) subunit 1: gcvPA_[H]; glycine cleavage system P protein (glycine dehydrogenase) subunit 2: gcvPB_[H]; dihydrolipoyl dehydrogenase: lpdA_[H], lpd_[H]; glycine cleavage system T protein (aminomethyltransferase): gcvT_[H]; glycine cleavage system H protein: gcvH_[H] (TVNIR_1065), gcvH5_[H] (TVNIR_3241), gcvH3_[H] (TVNIR_3243).

Reductive pentose phosphate cycle (Calvin cycle) (module M00165, partly present)
(1) CO2 + D-Ribulose 1,5-bisphosphate => 3-Phospho-D-glycerate. D-Ribulose 1,5-bisphosphate + CO2 + H2O <=> 2 3-Phospho-D-glycerate (R00024, EC 4.1.1.39). Catalysed by ribulose-bisphosphate carboxylase large chain: cbbL_[H] (TVNIR_2992); ribulose-bisphosphate carboxylase small chain: cbbS_[H] (TVNIR_2991).
(2) 3-Phospho-D-glycerate <=> 3-Phospho-D-glyceroyl phosphate. Reaction R01512 (pgk_[H]), as in step 7 of module M00001.
(3) 3-Phospho-D-glyceroyl phosphate <=> D-Glyceraldehyde 3-phosphate. Reaction R01061 (gapA_[H]), as in step 6 of module M00001.
(4) D-Glyceraldehyde 3-phosphate <=> Glycerone phosphate. Reaction R01015 (tpiA_[H]), as in step 5 of module M00001.
(5) D-Glyceraldehyde 3-phosphate + Glycerone phosphate <=> D-Fructose 1,6-bisphosphate. Reaction R01068 (TVNIR_3070, fba_[H]), as in step 4 of module M00001.
(6) D-Fructose 1,6-bisphosphate => D-Fructose 6-phosphate. D-Fructose 1,6-bisphosphate + H2O <=> D-Fructose 6-phosphate + Orthophosphate (R00762, EC 3.1.3.11). Catalysed by fructose-1,6-bisphosphatase I: TVNIR_1507, fbp_[H] (TVNIR_3769).
(7) D-Fructose 6-phosphate + D-Glyceraldehyde 3-phosphate <=> D-Erythrose 4-phosphate + D-Xylulose 5-phosphate (R01067, EC 2.2.1.1). Catalysed by transketolase: tktA_[H] (TVNIR_0340).
(8) D-Erythrose 4-phosphate + Glycerone phosphate => Sedoheptulose 1,7-bisphosphate. Sedoheptulose 1,7-bisphosphate <=> Glycerone phosphate + D-Erythrose 4-phosphate (R01829, EC 4.1.2.13). Catalysed by fructose-bisphosphate aldolase, class I: TVNIR_3070; fructose-bisphosphate aldolase, class II: fba_[H].
(9) From the product of step 7: D-Erythrose 4-phosphate + D-Fructose 6-phosphate <=> Sedoheptulose 7-phosphate + D-Glyceraldehyde 3-phosphate. Reaction R08575. No gene is listed for this step.
(10) From the product of step 8: Sedoheptulose 1,7-bisphosphate => Sedoheptulose 7-phosphate. Reaction R01845. No gene is listed for this step.
(11) Sedoheptulose 7-phosphate + D-Glyceraldehyde 3-phosphate <=> D-Ribose 5-phosphate + D-Xylulose 5-phosphate (R01641, EC 2.2.1.1). Catalysed by transketolase: tktA_[H].
(12) D-Ribose 5-phosphate <=> D-Ribulose 5-phosphate (R01056, EC 5.3.1.6). Catalysed by ribose 5-phosphate isomerase A: rpiA_[H] (TVNIR_1039).
(13) From the product of step 11: D-Xylulose 5-phosphate <=> D-Ribulose 5-phosphate. D-Ribulose 5-phosphate <=> D-Xylulose 5-phosphate (R01529, EC 5.1.3.1). Catalysed by ribulose-phosphate 3-epimerase: rpe_[H] (TVNIR_0352).
(14) D-Ribulose 5-phosphate => D-Ribulose 1,5-bisphosphate. ATP + D-Ribulose 5-phosphate <=> ADP + D-Ribulose 1,5-bisphosphate (R01523, EC 2.7.1.19). Catalysed by phosphoribulokinase: cfxP_[H] (TVNIR_3652).

Reductive citrate cycle (Arnon-Buchanan cycle) (module M00173, partly present)
(1) Acetyl-CoA <=> Pyruvate. 2 Reduced ferredoxin + Acetyl-CoA + CO2 + 2 H+ <=> 2 Oxidized ferredoxin + Pyruvate + CoA (R01196, EC 1.2.7.1). Catalysed by pyruvate ferredoxin oxidoreductase alpha subunit: porA_[H] (TVNIR_2012); pyruvate ferredoxin oxidoreductase beta subunit: porB_[H] (TVNIR_2013); pyruvate ferredoxin oxidoreductase gamma subunit: porC_[H] (TVNIR_2011).
(2) Pyruvate => Phosphoenolpyruvate. ATP + Pyruvate + H2O <=> AMP + Phosphoenolpyruvate + Orthophosphate (R00199, EC 2.7.9.2). Catalysed by pyruvate, water dikinase: TVNIR_3560.
(3) Phosphoenolpyruvate => Oxaloacetate. Orthophosphate + Oxaloacetate <=> H2O + Phosphoenolpyruvate + CO2 (R00345, EC 4.1.1.31). Catalysed by phosphoenolpyruvate carboxylase: ppc_[H] (TVNIR_2810).
- Alternative to steps 2-3: Pyruvate => Oxaloacetate. ATP + Pyruvate + HCO3- <=> ADP + Orthophosphate + Oxaloacetate (R00344, EC 6.4.1.1). Catalysed by pyruvate carboxylase subunit A: TVNIR_1371; pyruvate carboxylase subunit B: oadA_[H] (TVNIR_1370).
(4) Oxaloacetate <=> (S)-Malate. Reaction R00342 (mdh_[H]), as in step 10 of module M00009.
(5) (S)-Malate <=> Fumarate. Reaction R01082 (fumC_[H]), as in step 9 of module M00009.
(6) Fumarate <=> Succinate. Reaction R02164 (sdhA_[H], sdhB_[H], sdhC_[H], TVNIR_1444), as in step 8 of module M00009.
(7) Succinate <=> Succinyl-CoA. Reaction R00405 (sucD_[H], sucC_[H]), as in step 7 of module M00009.
(8) Succinyl-CoA <=> 2-Oxoglutarate. Reaction R01197. No gene is listed for this step.
(9) 2-Oxoglutarate <=> Isocitrate. Reaction R00267 (icd_[H]), as in step 3 of module M00009.
(10) Isocitrate => cis-Aconitate. Reaction R01900 (acnA_[H]), as in step 2 of module M00009.
(11) cis-Aconitate => Citrate. Reaction R01325 (acnA_[H]), as in step 2 of module M00009.
(12) Citrate => (3S)-Citryl-CoA. Reaction R01322. No gene is listed for this step.
(13) (3S)-Citryl-CoA => Oxaloacetate + Acetyl-CoA. Reaction R00354. No gene is listed for this step.

Formaldehyde assimilation, serine pathway (module M00346, partly present)
(1) Glycine => L-Serine. 5,10-Methylenetetrahydrofolate + Glycine + H2O <=> Tetrahydrofolate + L-Serine (R00945, EC 2.1.2.1). Catalysed by glycine hydroxymethyltransferase: glyA_[H] (TVNIR_2878).
(2) L-Serine => Hydroxypyruvate. L-Serine + Glyoxylate <=> Hydroxypyruvate + Glycine (R00588, EC 2.6.1.45). Catalysed by alanine-glyoxylate transaminase / serine-glyoxylate transaminase / serine-pyruvate transaminase: pucG_[H] (TVNIR_2885).
(3) Hydroxypyruvate => D-Glycerate. D-Glycerate + NAD+ <=> Hydroxypyruvate + NADH + H+ (R01388, EC 1.1.1.29). Catalysed by glycerate dehydrogenase: hprA_[H] (TVNIR_2110).
(4) D-Glycerate => 2-Phospho-D-glycerate. Reaction R08572. No gene is listed for this step.
(5) 2-Phospho-D-glycerate <=> Phosphoenolpyruvate. Reaction R00658 (eno_[H]), as in step 9 of module M00001.
(6) Phosphoenolpyruvate => Oxaloacetate. Reaction R00345 (ppc_[H]), as in step 3 of module M00173.
(7) Oxaloacetate <=> (S)-Malate. Reaction R00342 (mdh_[H]), as in step 10 of module M00009.
(8) (S)-Malate => L-Malyl-CoA. Reaction R01256. No gene is listed for this step.
(9) L-Malyl-CoA <=> Glyoxylate. Reaction R00473. No gene is listed for this step.
(10) Glyoxylate => Glycine. Reaction R00588 (pucG_[H]), as in step 2 of module M00346.

Serine biosynthesis, glycerate-3P => serine (module M00020, partly present)
(1) 3-Phospho-D-glycerate => 3-Phosphonooxypyruvate. 3-Phospho-D-glycerate + NAD+ <=> 3-Phosphonooxypyruvate + NADH + H+ (R01513, EC 1.1.1.95). Catalysed by D-3-phosphoglycerate dehydrogenase / 2-oxoglutarate reductase: serA_[H] (TVNIR_1812).
(2) 3-Phosphonooxypyruvate => O-Phospho-L-serine. O-Phospho-L-serine + 2-Oxoglutarate <=> 3-Phosphonooxypyruvate + L-Glutamate (R04173, EC 2.6.1.52). Catalysed by phosphoserine aminotransferase: serC_[H] (TVNIR_1813).
(3) O-Phospho-L-serine => L-Serine. Reaction R00582. No gene is listed for this step.

Further reactions
- Acetyl-CoA => Malonyl-CoA. ATP + Acetyl-CoA + HCO3- <=> ADP + Orthophosphate + Malonyl-CoA (R00742, EC 6.4.1.2). Catalysed by acetyl-CoA carboxylase, biotin carboxylase subunit: accC_[H] (TVNIR_0473); acetyl-CoA carboxylase carboxyl transferase subunit alpha: accA_[H] (TVNIR_1892); acetyl-CoA carboxylase carboxyl transferase subunit beta: accD_[H] (TVNIR_1222); acetyl-CoA carboxylase biotin carboxyl carrier protein: accB_[H] (TVNIR_0474).
- 3-Hydroxypropionyl-CoA => Propenoyl-CoA. 3-Hydroxypropionyl-CoA <=> Propenoyl-CoA + H2O (R03045, EC 4.2.1.17). Catalysed by 3-hydroxyacyl-CoA dehydrogenase / enoyl-CoA hydratase / 3-hydroxybutyryl-CoA epimerase: fadJ_[H] (TVNIR_1036).
- Crotonoyl-CoA <=> (S)-3-Hydroxybutanoyl-CoA. (S)-3-Hydroxybutanoyl-CoA <=> Crotonoyl-CoA + H2O (R03026, EC 4.2.1.17). Catalysed by 3-hydroxyacyl-CoA dehydrogenase / enoyl-CoA hydratase / 3-hydroxybutyryl-CoA epimerase: fadJ_[H].
- (S)-3-Hydroxybutanoyl-CoA <=> Acetoacetyl-CoA. (S)-3-Hydroxybutanoyl-CoA + NAD+ <=> Acetoacetyl-CoA + NADH + H+ (R01975, EC 1.1.1.35). Catalysed by 3-hydroxyacyl-CoA dehydrogenase / enoyl-CoA hydratase / 3-hydroxybutyryl-CoA epimerase: fadJ_[H].
- Acetoacetyl-CoA <=> Acetyl-CoA. 2 Acetyl-CoA <=> CoA + Acetoacetyl-CoA (R00238, EC 2.3.1.9). Catalysed by acetyl-CoA C-acetyltransferase: pcaF_[H] (TVNIR_1035), phbA_[H] (TVNIR_1242).
- Acetoacetyl-CoA <=> (R)-3-Hydroxybutanoyl-CoA. (R)-3-Hydroxybutanoyl-CoA + NADP+ <=> Acetoacetyl-CoA + NADPH + H+ (R01977, EC 1.1.1.36). Catalysed by acetoacetyl-CoA reductase: phbB_[H] (TVNIR_1238).
- D-Ribulose 1,5-bisphosphate => 2-Phosphoglycolate + 3-Phospho-D-glycerate. D-Ribulose 1,5-bisphosphate + Oxygen <=> 3-Phospho-D-glycerate + 2-Phosphoglycolate (R03140, EC 4.1.1.39). Catalysed by ribulose-bisphosphate carboxylase large chain: cbbL_[H]; ribulose-bisphosphate carboxylase small chain: cbbS_[H].
- Glyoxylate + L-Glutamate => 2-Oxoglutarate + Glycine. Glycine + 2-Oxoglutarate <=> Glyoxylate + L-Glutamate (R00372, EC 2.6.1.44). Catalysed by alanine-glyoxylate transaminase / serine-glyoxylate transaminase / serine-pyruvate transaminase: pucG_[H].
- Glyoxylate => Glycine. L-Alanine + Glyoxylate <=> Pyruvate + Glycine (R00369, EC 2.6.1.44). Catalysed by alanine-glyoxylate transaminase / serine-glyoxylate transaminase / serine-pyruvate transaminase: pucG_[H].
- Acetate => Acetyl-CoA. ATP + Acetate + CoA <=> AMP + Diphosphate + Acetyl-CoA (R00235, EC 6.2.1.1). Catalysed by acetyl-CoA synthetase: acsA_[H] (TVNIR_3100).
- CO2 => Formate. Formate + NADP+ <=> CO2 + NADPH + H+ (R00134, EC 1.17.1.10). Catalysed by formate dehydrogenase (NADP+) beta subunit: TVNIR_2014.
- 10-Formyltetrahydrofolate => 5,10-Methenyltetrahydrofolate. 5,10-Methenyltetrahydrofolate + H2O <=> 10-Formyltetrahydrofolate + H+ (R01655, EC 3.5.4.9). Catalysed by methylenetetrahydrofolate dehydrogenase (NADP+) / methenyltetrahydrofolate cyclohydrolase: folD_[H] (TVNIR_3180).
- 5,10-Methenyltetrahydrofolate => 5,10-Methylenetetrahydrofolate. 5,10-Methylenetetrahydrofolate + NADP+ <=> 5,10-Methenyltetrahydrofolate + NADPH (R01220, EC 1.5.1.5). Catalysed by methylenetetrahydrofolate dehydrogenase (NADP+) / methenyltetrahydrofolate cyclohydrolase: folD_[H].
- 5,10-Methylenetetrahydrofolate => 5-Methyltetrahydrofolate. 5-Methyltetrahydrofolate + NAD+ <=> 5,10-Methylenetetrahydrofolate + NADH + H+ (R07168, EC 1.5.1.54). Catalysed by methylenetetrahydrofolate reductase (NADH): metF_[H] (TVNIR_0337).
- (S)-Malate <=> Pyruvate + CO2. (S)-Malate + NADP+ <=> Pyruvate + CO2 + NADPH + H+ (R00216, EC 1.1.1.40). Catalysed by malate dehydrogenase (oxaloacetate-decarboxylating)(NADP+): maeB_[H] (TVNIR_0225), maeA_[H] (TVNIR_3268).
- L-Serine => O-Acetyl-L-serine. L-Serine + Acetyl-CoA <=> O-Acetyl-L-serine + CoA (R00586, EC 2.3.1.30). Catalysed by serine O-acetyltransferase: cysE_[H] (TVNIR_0870).
- D-Ribose 5-phosphate <=> 5-Phospho-alpha-D-ribose 1-diphosphate. ATP + D-Ribose 5-phosphate <=> AMP + 5-Phospho-alpha-D-ribose 1-diphosphate (R01049, EC 2.7.6.1). Catalysed by ribose-phosphate pyrophosphokinase: prs_[H] (TVNIR_2673).
- 2-Oxoglutarate <=> L-Glutamate. L-Glutamate + NADP+ + H2O <=> 2-Oxoglutarate + Ammonia + NADPH + H+ (R00248, EC 1.4.1.3). Catalysed by glutamate dehydrogenase (NAD(P)+): gdhA_[C] (TVNIR_1536).
- Pyruvate => Acetyl-CoA. Pyruvate + CoA + NAD+ <=> Acetyl-CoA + CO2 + NADH + H+ (R00209, EC 1.2.1.104). Catalysed by pyruvate dehydrogenase E1 component: aceE_[H] (TVNIR_2666); dihydrolipoyl dehydrogenase: lpdA_[H], lpd_[H]; pyruvate dehydrogenase E2 component (dihydrolipoyllysine-residue acetyltransferase): aceF_[H] (TVNIR_2665).
- 2-Oxoglutarate => Succinyl-CoA. 2-Oxoglutarate + CoA + NAD+ <=> Succinyl-CoA + CO2 + NADH + H+ (R08549, EC 1.2.1.105). Catalysed by 2-oxoglutarate dehydrogenase E1 component: sucA_[H]; dihydrolipoyl dehydrogenase: lpdA_[H], lpd_[H]; 2-oxoglutarate dehydrogenase E2 component (dihydrolipoamide succinyltransferase): sucB_[H].
- alpha-D-Glucose 6-phosphate <=> beta-D-Fructose 6-phosphate (R02740, EC 5.3.1.9). Catalysed by glucose-6-phosphate isomerase: pgi1_[H].
- L-Serine => Ammonia + Pyruvate. L-Serine <=> Pyruvate + Ammonia (R00220, EC 4.3.1.19). Catalysed by threonine dehydratase: ilvA_[H] (TVNIR_1040).
- Formate => CO2. Formate + NAD+ <=> H+ + CO2 + NADH (R00519, EC 1.17.1.9). Catalysed by formate dehydrogenase major subunit: fdoG_[H] (TVNIR_0981), fdnG_[H] (TVNIR_0983); formate dehydrogenase iron-sulfur subunit: fdoH_[H] (TVNIR_0980); formate dehydrogenase subunit gamma: fdoI_[H] (TVNIR_0979).

Modules complete in this genome
- Citrate cycle, first carbon oxidation, oxaloacetate => 2-oxoglutarate (M00010)
- Citrate cycle, second carbon oxidation, 2-oxoglutarate => oxaloacetate (M00011)
- Glyoxylate cycle (M00012)
- Glycolysis, core module involving three-carbon compounds (M00002)
- PRPP biosynthesis, ribose-5P => PRPP (M00005)
- Pentose phosphate pathway, oxidative phase, glucose-6P => ribulose-5P (M00006)
- Glycolysis (Embden-Meyerhof pathway), glucose => pyruvate (M00001)
- Citrate cycle (TCA cycle, Krebs cycle) (M00009)
- Glycine cleavage system (M00621)
- CAM (Crassulacean acid metabolism), dark (M00168)
- Pyruvate oxidation, pyruvate => acetyl-CoA (M00307)
- Methylcitrate cycle (M00982)
